AGORA2 Escherichia coli DEC13C: Butanoate metabolism
Organism: Escherichia coli DEC13C
9 reactions and 10 genes.

- (S)-3-hydroxybutanoyl-CoA(4-) <-> (R)-3-hydroxybutanoyl-CoA(4-) in the cytosol. (S)-3-Hydroxybutanoyl-coa[c] 3-epimerase (EC 5.1.2.3), encoded by (BC76_RS03230 or BC76_RS10930) or (BC76_RS03230 or BC76_RS10930).
- Acetoacetyl-CoA + Acetate <-> Acetoacetate + Acetyl-CoA in the cytosol. Acetyl-CoA:acetoacetyl-CoA transferase, reversible (EC 2.8.3.8), encoded by (BC76_RS14825 or BC76_RS11745) and (BC76_RS11740 or BC76_RS14825).
- (R)-3-hydroxybutyrate + Nicotinamide adenine dinucleotide <-> Acetoacetate + proton + Nicotinamide adenine dinucleotide - reduced in the cytosol. (R)-3-Hydroxybutanoate:NAD+ oxidoreductase (EC 1.1.1.30), encoded by BC76_RS09130.
- Acetate + Butanoyl-CoA <-> Acetyl-CoA + Butyrate in the cytosol. Acetyl-CoA:butyrate-CoA transferase, reversible (EC 2.8.3.8), encoded by (BC76_RS11740 or BC76_RS14825) and (BC76_RS11745 or BC76_RS14825).
- Flavin adenine dinucleotide oxidized + glutaryl-CoA(5-) + proton -> crotonoyl-CoA(4-) + Carbon dioxide + Flavin adenine dinucleotide reduced in the cytosol. glutaryl-CoA dehydrogenase (EC 1.3.8.6), no gene assigned.
- crotonoyl-CoA(4-) + proton + Nicotinamide adenine dinucleotide - reduced <-> Butanoyl-CoA + Nicotinamide adenine dinucleotide in the cytosol. acyl-CoA dehydrogenase (butanoyl-CoA) (EC 1.3.8.1), encoded by BC76_RS22650.
- D-Malate + Nicotinamide adenine dinucleotide -> Carbon dioxide + Nicotinamide adenine dinucleotide - reduced + Pyruvate in the cytosol. malate decarboxylating oxidoreductase (decarboxylating) (EC 1.1.1.83), encoded by BC76_RS13935 and BC76_RS13935.
- Water + Nicotinamide adenine dinucleotide + Succinic semialdehyde <-> 2 proton + Nicotinamide adenine dinucleotide - reduced + Succinate in the cytosol. succinate-semialdehyde dehydrogenase (NAD), reversible (EC 1.2.1.16, 1.2.1.24), encoded by BC76_RS15510.
- Water + Nicotinamide adenine dinucleotide phosphate + Succinic semialdehyde <-> 2 proton + Nicotinamide adenine dinucleotide phosphate - reduced + Succinate in the cytosol. succinate-semialdehyde dehydrogenase (NADP), reversible (EC 1.2.1.16), encoded by BC76_RS09515.